# Mismatch repair - Bacillus subtilis subsp. subtilis AG1839
KEGG pathway bsut03430
Organism: Bacillus subtilis subsp. subtilis AG1839 (Prokaryotes > Bacteria > Bacilli > Bacillus)
Genes are placed on KEGG's reference pathway by orthology. The organism may not use every step.
Class: Genetic Information Processing > Replication and repair

Genes
* mutS (BSUB_01835): DNA mismatch repair protein MutS [K03555]
* mutSB (BSUB_03046): recombination and DNA strand exchange inhibitor protein [K07456]
* mutL (BSUB_01836): DNA mismatch repair protein [K03572]
* pcrA (BSUB_00732): ATP-dependent DNA helicase [K03657; EC 5.6.2.4]
* yjcD (BSUB_01285): ATP-dependent DNA helicase [K03657; EC 5.6.2.4]
* helD (BSUB_03573): DNA 3'-5' helicase IV [K03657; EC 5.6.2.4]
* xseA (BSUB_02605): exodeoxyribonuclease VII large subunit [K03601; EC 3.1.11.6]
* xseB (BSUB_02604): exodeoxyribonuclease VII small subunit [K03602; EC 3.1.11.6]
* yorK (BSUB_02192): ssDNA-binding protein [K07462; EC 3.1.-.-]
* recJ (BSUB_02946): ssDNA-binding protein [K07462; EC 3.1.-.-]
* ssbB (BSUB_03865): single-strand DNA-binding protein [K03111]
* ssbA (BSUB_04344): single-strand DNA-binding protein [K03111]
* yorL (BSUB_02191): DNA polymerase; phage SPbeta [K02337; EC 2.7.7.7]
* dnaE (BSUB_03111): DNA polymerase III DnaE [K02337; EC 2.7.7.7]
* polC (BSUB_01790): DNA polymerase III PolC [K03763; EC 2.7.7.7]
* dnaN (BSUB_00002): DNA polymerase III subunit beta [K02338; EC 2.7.7.7]
* dnaX (BSUB_00025): DNA polymerase III subunits gamma and tau [K02343; EC 2.7.7.7]
* holA (BSUB_02733): DNA polymerase III subunit delta [K02340; EC 2.7.7.7]
* holB (BSUB_00042): DNA polymerase III subunit delta' [K02341; EC 2.7.7.7]
* ligA (BSUB_00733): NAD-dependent DNA ligase LigA [K01972; EC 6.5.1.2]
